OCT_reduced_model_CF_WT_P2_Bio141 (LewisLabUCSD/iCHO3K): genome-scale metabolic model of an organism or community that the file does not name
File OCT_reduced_model_CF_WT_P2_Bio141.mat in the GitHub repository LewisLabUCSD/iCHO3K.

The model has 3549 reactions, 2425 metabolites and 1979 genes. Metabolites by compartment: cytosol 848, mitochondrion 599, endoplasmic reticulum 329, peroxisome 281, extracellular space 159, Golgi apparatus 106, lysosome 64, nucleus 38, mitochondrial intermembrane space 1.

Subsystems (reactions, genes):
- FATTY ACID METABOLISM: 1100, 116
- TRANSPORT, EXTRACELLULAR: 722, 143
- TRANSPORT, MITOCHONDRIAL: 185, 57
- CHOLESTEROL METABOLISM: 177, 32
- NUCLEOTIDE METABOLISM: 148, 151
- UNASSIGNED: 79, 506
- EXTRACELLULAR EXCHANGE: 77, 0
- TRANSPORT, ENDOPLASMIC RETICULAR: 67, 22
- KERATAN SULFATE SYNTHESIS: 59, 23
- N-GLYCAN METABOLISM: 53, 62
- GLYCEROPHOSPHOLIPID METABOLISM: 44, 87
- TRANSPORT, PEROXISOMAL: 43, 23
- GLYCOLYSIS/GLUCONEOGENESIS: 35, 74
- FOLATE METABOLISM: 33, 8
- TRYPTOPHAN METABOLISM: 32, 35
- KERATAN SULFATE METABOLISM: 31, 10
- EXCHANGE/DEMAND/SINK: 28, 27
- INOSITOL PHOSPHATE METABOLISM: 28, 77
- ARGININE AND PROLINE METABOLISM: 27, 25
- PENTOSE PHOSPHATE PATHWAY: 24, 27
- PURINE METABOLISM: 24, 23
- BILE ACID SYNTHESIS: 24, 32
- SPHINGOLIPID METABOLISM: 23, 82
- CITRIC ACID CYCLE: 21, 27
- TRANSPORT, GOLGI APPARATUS: 20, 22
- EICOSANOID METABOLISM: 20, 18
- FRUCTOSE AND MANNOSE METABOLISM: 19, 28
- PYRUVATE METABOLISM: 19, 29
- VALINE, LEUCINE, AND ISOLEUCINE METABOLISM: 19, 33
- METHIONINE AND CYSTEINE METABOLISM: 18, 21
- NAD METABOLISM: 18, 34
- GLYCOSPHINGOLIPID METABOLISM: 18, 32
- PYRIMIDINE METABOLISM: 18, 20
- TRANSPORT, LYSOSOMAL: 17, 1
- COA METABOLISM: 17, 9
- AMINOSUGAR METABOLISM: 17, 16
- TRANSPORT, NUCLEAR: 16, 0
- GLYCINE, SERINE, ALANINE AND THREONINE METABOLISM: 15, 17
- GLUTATHIONE METABOLISM: 13, 18
- PORPHYRIN METABOLISM: 13, 13
- UREA CYCLE: 12, 22
- ARACHIDONIC ACID METABOLISM: 11, 15
- TETRAHYDROBIOPTERIN METABOLISM: 9, 6
- PROTEIN ASSEMBLY: 8, 18
- TYROSINE METABOLISM: 8, 10
- VITAMIN B6 METABOLISM: 8, 5
- GLYCEROLIPID METABOLISM: 7, 19
- GALACTOSE METABOLISM: 7, 14
- BIOMASS: 6, 60
- SQUALENE AND CHOLESTEROL SYNTHESIS: 6, 7
- PHENYLALANINE METABOLISM: 6, 20
- C5-BRANCHED DIBASIC ACID METABOLISM: 6, 4
- ALANINE AND ASPARTATE METABOLISM: 5, 6
- GLUTAMATE METABOLISM: 5, 9
- O-GLYCAN SYNTHESIS: 5, 24
- STEROID METABOLISM: 5, 10
- TAURINE AND HYPOTAURINE METABOLISM: 5, 6
- LYSINE METABOLISM: 5, 8
- ROS DETOXIFICATION: 5, 3
- GLYOXYLATE AND DICARBOXYLATE METABOLISM: 4, 7
- OXIDATIVE PHOSPHORYLATION: 4, 43
- VITAMIN B2 METABOLISM: 4, 4
- BUTANOATE METABOLISM: 4, 9
- STARCH AND SUCROSE METABOLISM: 4, 5
- PROPANOATE METABOLISM: 4, 11
- BETA-ALANINE METABOLISM: 3, 8
- HISTIDINE METABOLISM: 3, 2
- PROTEIN MODIFICATION: 3, 199
- NUCLEOTIDE SALVAGE PATHWAY: 3, 2
- CARNITINE SHUTTLE: 3, 2
- R GROUP SYNTHESIS: 3, 0
- INTRACELLULAR SOURCE/SINK: 3, 0
- PENTOSE AND GLUCURONATE INTERCONVERSIONS: 2, 2
- ANDROGEN AND ESTROGEN SYNTHESIS AND METABOLISM: 2, 7
- PHOSPHATIDYLINOSITOL PHOSPHATE METABOLISM: 2, 4
- METHIONINE METABOLISM: 1, 3
- UBIQUINONE AND OTHER TERPENOID-QUINONE SYNTHESIS: 1, 1
- AMINO ACID DERIVATIVE: 1, 3
- CYSTEINE METABOLISM: 1, 1
- D-ALANINE METABOLISM: 1, 2
- PROTEIN DEGRADATION: 1, 0
- FATTY ACID OXIDATION: 1, 3
- INTRACELLULAR DEMAND: 1, 0